Gut microbiome atlas model msp_0193: Sulfur metabolism
Organism: [Clostridium] scindens 1 (metagenomic species pangenome msp_0193)
6 reactions.
The model file names no subsystems; reactions are grouped by the subsystem or pathway that their identifiers have in BiGG, VMH, KEGG or MetaCyc, so a group may be only a fragment of its pathway.

- H2O + 3-phosphoadenylylsulfate => Phosphate + H+ + APS in the cytosol. 3'-Phospho-5'-adenylyl sulfate 3'(2')-phosphohydrolase (EC 3.1.3.7), no gene assigned.
- H2O + O2 + S => H+ + Sulfite in the cytosol. Sulfur:oxygen oxidoreductase (EC 1.13.11.18), no gene assigned.
- H2O + O2 + Sulfite => H2O2 + Sulfate + H+ in the cytosol. Sulfite:oxygen oxidoreductase (EC 1.8.3.1), no gene assigned.
- 3 NADPH + 4 H+ + Sulfite => 3 H2O + 3 NADP + H2S in the cytosol. hydrogen-sulfide:NADP+ oxidoreductase (EC 1.8.1.2, 1.8.2.2), no gene assigned.
- Sulfite + Thiocyanate => HCN + H2S2O3 in the cytosol. thiosulfate:cyanide sulfurtranserase (EC 2.8.1.1), no gene assigned.
- O2 + FMNH2 + Alkanesulfonate => H2O + FMN + Sulfite + RCHO in the cytosol. alkanesulfonate, reduced-FMN:oxygen oxidoreductase (EC 1.14.14.5), no gene assigned.